Organism: Bos taurus
Category: Metabolic
Propagated by homology from PW027509

Description:
A triglyceride (TG, triacylglycerol, TAG, or triacylglyceride) is an ester derived from glycerol and three fatty acids. Triglycerides are the main constituents of body fat in humans and other animals, as well as vegetable fat. They are also present in the blood to enable the bidirectional transference of adipose fat and blood glucose from the liver, and are a major component of human skin oils. (Wikipedia) De novo biosynthesis of triglycerides is also known as the phosphatidic acid pathway, and it is mainly associated with the liver and adipose tissue. All membrane-localized enzymes are coloured dark green in the image. First, dihydroxyacetone phosphate (or glycerone phosphate) from glycolysis is used by the cytosolic enzyme glycerol-3-phosphate dehydrogenase [NAD(+)] to synthesize sn-glycerol 3-phosphate. Second, the mitochondrial outer membrane enzyme glycerol-3-phosphate acyltransferase esterifies an acyl-group to the sn-1 position of sn-glycerol 3-phosphate to form 1-acyl-sn-glycerol 3-phosphate (lysophosphatidic acid or LPA). The next three steps are localized to the endoplasmic reticulum membrane. The enzyme 1-acyl-sn-glycerol-3-phosphate acyltransferase converts LPA into phosphatidic acid (1,2-diacyl-sn-glycerol 3-phosphate) by esterifying an acyl-group to the sn-2 position of the glycerol backbone. Next, magnesium-dependent phosphatidate phosphatase catalyzes the conversion of phosphatidic acid into diacylglycerol. Last, the enzyme diacylglycerol O-acyltransferase synthesizes triacylglycerol from diacylglycerol and a fatty acyl-CoA.

Reactions among these elements:
1. Dihydroxyacetone phosphate + NADH => Glycerol 3-phosphate + NAD; catalyst: Glycerol-3-phosphate dehydrogenase [NAD(+)], cytoplasmic (GPD1)
2. Docosanoyl-CoA + Glycerol 3-phosphate => Coenzyme A + LysoPA(22:0/0:0); catalyst: Glycerol-3-phosphate acyltransferase (GNPAT)
3. LysoPA(22:0/0:0) + Heneicosanoyl-CoA => Coenzyme A + PA(22:0/21:0); catalyst: 1-Acyl-sn-glycerol-3-phosphate acyltransferase
4. PA(22:0/21:0) + Water => DG(22:0/21:0/0:0) + Phosphate; catalyst: Phosphatidate phosphatase
5. DG(22:0/21:0/0:0) + Heneicosanoyl-CoA => TG(22:0/21:0/21:0) + Coenzyme A; catalyst: Diacylglycerol O-acyltransferase

Proteins:
Glycerol-3-phosphate dehydrogenase [NAD(+)], cytoplasmic (GPD1, Q5EA88)

Metabolites:
Coenzyme A; DG(22:0/21:0/0:0); Dihydroxyacetone phosphate; Docosanoyl-CoA; Glycerol 3-phosphate; Heneicosanoyl-CoA; Hydrogen Ion; LysoPA(22:0/0:0); NAD; NADH; PA(22:0/21:0); Phosphate; TG(22:0/21:0/21:0); Water

Pathway: De Novo Triacylglycerol Biosynthesis TG(22:0/21:0/21:0) (PW160204)